A KEGG organism pathway
Organism: Geothrix sp. L227-G1 (Prokaryotes > Bacteria > Acidobacteriota > Geothrix)
Derived from the reference map by orthology, which does not show that the pathway is active here.
Only part of this genome's gene assignments is listed here.

## Reactions
- (3S)-3-Hydroxyadipyl-CoA => 3-Oxoadipyl-CoA. (3S)-3-Hydroxyadipyl-CoA + NAD+ <=> 3-Oxoadipyl-CoA + NADH + H+ (R06941, EC 1.1.1.157). Catalysed by 3-hydroxybutyryl-CoA dehydrogenase: QOZ81_001870.

This pathway is Phenylalanine metabolism - Geothrix sp. L227-G1.
KEGG pathway get00360
Class: Metabolism > Amino acid metabolism
